One subsystem of AGORA2 Enterococcus faecalis SF100, a genome-scale metabolic model of Enterococcus faecalis SF100, version 2.01: 5 reactions and 5 genes.

1. glutamate racemase, EC 5.1.1.3
   D-Glutamate <=> L-glutamate  (cytosol)
   Genes: 1158654.3.1138.peg

2. L-Alanine Transaminase, EC 2.6.1.2
   2-Oxoglutarate + L-alanine <=> L-glutamate + Pyruvate  (cytosol)
   Genes: 1158654.3.1323.peg

3. Glutamine Synthetase, EC 6.3.1.2
   ATP + L-glutamate + Ammonium => ADP + L-glutamine + H+ + phosphate  (cytosol)
   Genes: 1158654.3.2069_18.peg

4. L-Glutamate:NADP+ oxidoreductase (transaminating), EC 1.4.1.13
   2 L-glutamate + NADP+ <=> 2-Oxoglutarate + L-glutamine + H+ + NADPH  (cytosol)
   Genes: (UKY_RS16270 or UKY_RS16170) and unknown gene

5. 1-pyrroline-5-carboxylate dehydrogenase, EC 1.5.1.12
   1-Pyrroline-5-carboxylate + 2 H2O + NAD+ => L-glutamate + H+ + NADH  (cytosol)

Subsystem: Glutamate metabolism